Cardiolipin Biosynthesis CL(15:1(11Z)/15:1(11Z)/15:1(11Z)/23:1(9Z)) (PW011808)

Organism: Saccharomyces cerevisiae S288C
Source: YMDB

Proteins
Probable 1-acyl-sn-glycerol-3-phosphate acyltransferase (SLC1, YDL052C, P33333); Glycerol-3-phosphate O-acyltransferase 1 (GPT1, YBL011W, P32784); Glycerol-3-phosphate O-acyltransferase 2 (GPT2, YKR067W, P36148); Lysophospholipid acyltransferase (ALE1, YOR175C, Q08548); CDP-diacylglycerol--glycerol-3-phosphate 3-phosphatidyltransferase (PGS1, YCL004W, P25578); Phosphatidate cytidylyltransferase (CDS1, YBR029C, P38221); Cardiolipin synthase (CRD1, YDL142C, Q07560); Lipase 5 (TGL5, YOR081C, Q12043); Lipase 4 (TGL4, YKR089C, P36165); Phosphatidylglycerophosphatase GEP4, mitochondrial (GEP4, YHR100C, P38812); Taz1p (N1NWI7); Cld1p (N1P9W4); Mitochondrial distribution and morphology protein 35 (MDM35, YKL053C-A, O60200); Mitochondrial distribution and morphology protein 10 (MDM10, YAL010C, P18409); Maintenance of mitochondrial morphology protein 1 (MMM1, YLL006W, P41800); Mitochondrial distribution and morphology protein 34 (MDM34, YGL219C, P53083); Phosphatidate cytidylyltransferase, mitochondrial (TAM41, YGR046W, P53230); Protein UPS1, mitochondrial (UPS1, YLR193C, Q05776); Lysophosphatidic acid:oleoyl-CoA acyltransferase 1 (LOA1, YPR139C, Q06508); Mitochondrial distribution and morphology protein 12 (MDM12, YOL009C, Q92328)

Metabolites
Coenzyme A; Glycerol 3-phosphate; Pyrophosphate; LPA(16:0/0:0); Cytidine triphosphate; Palmityl-CoA; Dihydroxyacetone phosphate; Cytidine monophosphate; NADPH; NADP; hexadec-2-enoyl-CoA; palmitoyl-CoA; hydron; water; phosphate; PA(16:0/16:1(9Z)); CL(15:1(11Z)/15:1(11Z)/15:1(11Z)/23:1(9Z)); 1-MLCL(0:0/16:0/16:0/16:0); 2-MLCL(16:0/16:0/16:0/0:0); CDP-DG(15:1(11Z)/15:1(11Z)); CDP-DG(15:1(11Z)/23:1(9Z)); PA(15:1(11Z)/15:1(11Z)); PGP(15:1(11Z)/15:1(11Z)); PG(15:1(11Z)/15:1(11Z)); Glycerone phosphate

Reactions of these enzymes among the pathway's metabolites
1. PA(15:1(11Z)/15:1(11Z)) + Hydrogen Ion + Cytidine triphosphate => Pyrophosphate + CDP-DG(15:1(11Z)/15:1(11Z)); enzyme: Phosphatidate cytidylyltransferase (CDS1), Phosphatidate cytidylyltransferase, mitochondrial (TAM41)
2. CDP-DG(15:1(11Z)/15:1(11Z)) + Glycerol 3-phosphate => PGP(15:1(11Z)/15:1(11Z)) + Hydrogen Ion + Cytidine monophosphate; enzyme: CDP-diacylglycerol--glycerol-3-phosphate 3-phosphatidyltransferase (PGS1)
3. PGP(15:1(11Z)/15:1(11Z)) + Water => Phosphate + PG(15:1(11Z)/15:1(11Z)); enzyme: Phosphatidylglycerophosphatase GEP4, mitochondrial (GEP4)
4. PG(15:1(11Z)/15:1(11Z)) + CDP-DG(15:1(11Z)/23:1(9Z)) => Cytidine monophosphate + Hydrogen Ion + CL(15:1(11Z)/15:1(11Z)/15:1(11Z)/23:1(9Z)); enzyme: Cardiolipin synthase (CRD1)
5. CL(15:1(11Z)/15:1(11Z)/15:1(11Z)/23:1(9Z)) => 1-MLCL(0:0/16:0/16:0/16:0); enzyme: Cld1p (N1P9W4)
6. 2-MLCL(16:0/16:0/16:0/0:0) => CL(15:1(11Z)/15:1(11Z)/15:1(11Z)/23:1(9Z)); enzyme: Taz1p (N1NWI7)